bin_066 (David-Lee86/min-com-choc): D-fructuronate degradation
Organism: an organism or community that the file does not name
4 reactions and 4 genes.

1. D-mannonate dehydrogenase (MANNONOXIDOREDUCT-RXN)
   D-fructuronate + NADH + H+ -> D-mannonate + NAD+  (cytosol)
   Genes: bin_066_contig33_60055_61701_-

2. D-mannonate hydro-lyase (MANNONDEHYDRAT-RXN)
   D-mannonate -> H2O + 2-dehydro-3-deoxy-D-gluconate  (cytosol)
   Genes: bin_066_contig20_565573_566652_+

3. ATP:2-dehydro-3-deoxy-D-gluconate 6-phosphotransferase (DEOXYGLUCONOKIN-RXN)
   2-dehydro-3-deoxy-D-gluconate + ATP -> H+ + 2-dehydro-3-deoxy-D-gluconate 6-phosphate + ADP  (cytosol)
   Genes: bin_066_contig6_18575_19531_+

4. 2-dehydro-3-deoxy-D-gluconate-6-phosphate (KDPGALDOL-RXN)
   2-dehydro-3-deoxy-D-gluconate 6-phosphate -> D-glyceraldehyde 3-phosphate + pyruvate  (cytosol)
   Genes: bin_066_contig6_19543_20181_+

Genes: bin_066_contig6_19543_20181_+, bin_066_contig6_18575_19531_+, bin_066_contig20_565573_566652_+, bin_066_contig33_60055_61701_-